One subsystem of SRR9206279.asm1 (Gibbons-Lab/2021_microbiome_course_data), a genome-scale metabolic model of an organism or community that the file does not name: 6 reactions and 4 genes.
The model file names no subsystems; reactions are grouped by the subsystem or pathway that their identifiers have in BiGG, VMH, KEGG or MetaCyc, so a group may be only a fragment of its pathway.

1. DACL
   4-aminobenzoate-glutamate + H2O + H+ <=> 4-Aminobenzoate + D-Glutamate  (cytosol)

2. Dihydropteroate synthase
   2 Amino 4 hydroxy 6 hydroxymethyl 7 8 dihydropteridine + 4-Aminobenzoate => Dihydropteroate + H2O  (cytosol)
   Genes: k141_42_200

3. Dihydrofolate:NAD+ oxidoreductase, EC 1.5.1.3
   Folate + H+ + NADH => 7,8-Dihydrofolate + NAD+  (cytosol)
   Genes: k141_27_177

4. Dihydroneopterin aldolase
   Dihydroneopterin => 2 Amino 4 hydroxy 6 hydroxymethyl 7 8 dihydropteridine + Glycolaldehyde  (cytosol)
   Genes: k141_0_21 or k141_27_83

5. 5,6,7,8-Tetrahydrofolate:NAD+ oxidoreductase, EC 1.5.1.3
   Folate + 2 H+ + 2 NADH => 2 NAD+ + 5,6,7,8-Tetrahydrofolate  (cytosol)
   Genes: k141_27_177

6. 5,6,7,8-Tetrahydrofolate:NADP+ oxidoreductase, EC 1.5.1.3
   Folate + 2 H+ + 2 NADPH => 2 NADP+ + 5,6,7,8-Tetrahydrofolate  (cytosol)
   Genes: k141_27_177

Subsystem: Folate biosynthesis